One subsystem of ecoli (jotech/gapseq), a genome-scale metabolic model of an organism or community that the file does not name: 3 reactions and 2 genes.

1. 2-methyl-4-amino-5-hydroxymethylpyrimidine-diphosphate:4-methyl-5-(2-phosphoethyl)-thiazole 2-methyl-4-aminopyridine-5-methenyltransferase, EC 2.5.1.3
   4-Methyl-5--2-phosphoethyl-thiazole + 4-Amino-2-methyl-5-diphosphomethylpyrimidine -> PPi + Thiamine phosphate  (cytosol)
   Genes: NP_418421.1

2. ATP:thiamin-phosphate phosphotransferase, EC 2.7.4.16
   H+ + ATP + Thiamine phosphate -> TPP + ADP  (cytosol)
   Genes: NP_414951.1

3. thiamine-phosphate diphosphorylase, EC 2.5.1.3
   H+ + 4-Amino-2-methyl-5-diphosphomethylpyrimidine + 2-(2-Carboxy-4-methylthiazol-5-yl)ethyl phosphate -> PPi + CO2 + Thiamine phosphate  (cytosol)
   Genes: NP_418421.1

Subsystem: thiamine diphosphate biosynthesis I (E. coli)